A KEGG organism pathway
Organism: Yersinia pseudotuberculosis EP2/+ (Prokaryotes > Bacteria > Enterobacteria > Yersinia)
Derived from the reference map by orthology, which does not show that the pathway is active here.

Reactions:
- di-trans,poly-cis-Undecaprenyl diphosphate => di-trans,poly-cis-Undecaprenyl phosphate. di-trans,poly-cis-Undecaprenyl diphosphate + H2O <=> di-trans,poly-cis-Undecaprenyl phosphate + Orthophosphate (R05627, EC 3.6.1.27). Catalysed by undecaprenyl-diphosphatase: uppP (BZ20_2711); undecaprenyl-diphosphatase: BZ20_624.
- UDP-N-acetyl-D-glucosamine + di-trans,poly-cis-Undecaprenyl phosphate => N-Acetyl-alpha-D-glucosaminyl-diphospho-ditrans,octacis-undecaprenol. UDP-N-acetyl-D-glucosamine + di-trans,poly-cis-Undecaprenyl phosphate <=> N-Acetyl-alpha-D-glucosaminyl-diphospho-ditrans,octacis-undecaprenol + UMP (R12859, EC 2.7.8.33). Catalysed by UDP-GlcNAc:undecaprenyl-phosphate/decaprenyl-phosphate GlcNAc-1-phosphate transferase: wecA (BZ20_1957).

The pathway described above: Teichoic acid biosynthesis - Yersinia pseudotuberculosis EP2/+
KEGG pathway ypr00552
Class: Metabolism > Glycan biosynthesis and metabolism

Teichoic acids (TAs) are a class of cell surface glycopolymers found in the cell wall of Gram-positive bacteria. They are anionic polymers consisting of glycerol phosphate (GroP) or ribitol phosphate (RboP) repeat units linked by phosphodiester bonds. There are two types of teichoic acids: wall teichoic acid (WTA), which is attached to peptidoglycan by a disaccharide linkage unit, and lipoteichoic acid (LTA), which is attached to the plasma membrane by the Glc-DAG anchor. The repat units of both WTA and LTA may further be modified by glycosyl residues and/or D-alanine esters, generating structural variations.
